Transport, Vacuolar in Bacillus infantis NRRL B-14911
Subsystem of KBase model GCF_000473245.1, a genome-scale metabolic model of Bacillus infantis NRRL B-14911. It holds 3 reactions and 4 genes.
The model file names no subsystems; reactions are grouped by the subsystem or pathway that their identifiers have in BiGG, VMH, KEGG or MetaCyc, so a group may be only a fragment of its pathway.

1. H2Ot5 (rxn05319_c0)
   H2O [cytosol] -> H2O [extracellular space]

2. GLUt2 (rxn05297_c0)
   L-Glutamate [extracellular space] + H+ [extracellular space] <-> L-Glutamate [cytosol] + H+ [cytosol]
   Genes: N288_RS01100 and N288_RS01375

3. L-lysine transport out via proton antiport reversible (rxn05305_c0)
   L-Lysine [cytosol] + H+ [extracellular space] <-> L-Lysine [extracellular space] + H+ [cytosol]
   Genes: N288_RS22790 and N288_RS06315